One subsystem of Escherichia coli str. K-12 substr. MG1655 (NBISweden/workshop_omics_integration), a genome-scale metabolic model of Escherichia coli str. K-12 substr. MG1655: 332 reactions and 248 genes (part 2 of 2).

reaction | equation | compartment | EC | gene rule | PMID
Na+/myo-inositol symporter (periplasm) | Myo-Inositol [periplasm] + Sodium [periplasm] => Myo-Inositol [cytosol] + Sodium [cytosol] | several | - | yidK [b3679] | -
Inosine transport in via proton symport (periplasm) | H+ [periplasm] + Inosine [periplasm] => H+ [cytosol] + Inosine [cytosol] | several | - | nupG [b2964] | -
Inosine transport in via proton symport (periplasm) | H+ [periplasm] + Inosine [periplasm] <=> H+ [cytosol] + Inosine [cytosol] | several | - | xapB [b2406] | -
Isethionate transport via ABC system (periplasm) | ATP [cytosol] + H2O [cytosol] + Isethionic acid [periplasm] => ADP [cytosol] + H+ [cytosol] + Isethionic acid [cytosol] + Phosphate [cytosol] | several | - | (tauB [b0366] and tauA [b0365] and tauC [b0367]) or (ssuB [b0933] and ssuA [b0936] and ssuC [b0934]) | -
KDO(2)-lipid IV A transport via ABC system (periplasm) | ATP [cytosol] + H2O [cytosol] + KDO(2)-lipid IV(A) [cytosol] => ADP [cytosol] + H+ [cytosol] + KDO(2)-lipid IV(A) [periplasm] + Phosphate [cytosol] | several | - | msbA [b0914] | -
L-lactate reversible transport via proton symport (periplasm) | H+ [periplasm] + L-Lactate [periplasm] <=> H+ [cytosol] + L-Lactate [cytosol] | several | - | lldP [b3603] or glcA [b2975] | -
L-alanyl-D-glutamate transport in via proton symport (periplasm) | L-alanine-D-glutamate [periplasm] + H+ [periplasm] => L-alanine-D-glutamate [cytosol] + H+ [cytosol] | several | - | dtpC [b4130] or dtpA [b1634] or dtpB [b3496] or dtpD [b0709] | -
L-alanyl-L-glutamate transport in via proton symport (periplasm) | L-alanine-L-glutamate [periplasm] + H+ [periplasm] => L-alanine-L-glutamate [cytosol] + H+ [cytosol] | several | - | dtpC [b4130] or dtpA [b1634] or dtpB [b3496] or dtpD [b0709] | -
L-leucine transport via ABC system (periplasm) | ATP [cytosol] + H2O [cytosol] + L-Leucine [periplasm] => ADP [cytosol] + H+ [cytosol] + L-Leucine [cytosol] + Phosphate [cytosol] | several | - | (livJ [b3460] and livG [b3455] and livF [b3454] and livH [b3457] and livM [b3456]) or (livK [b3458] and livG [b3455] and livF [b3454] and livH [b3457] and livM [b3456]) | -
L-leucine reversible transport via proton symport (periplasm) | H+ [periplasm] + L-Leucine [periplasm] <=> H+ [cytosol] + L-Leucine [cytosol] | several | - | brnQ [b0401] | -
Lipoate transport via proton symport (periplasm) | H+ [periplasm] + Lipoate [periplasm] => H+ [cytosol] + Lipoate [cytosol] | several | - | - | -
L-Lyxose transport via proton symport (periplasm) | H+ [periplasm] + L-Lyxose [periplasm] => H+ [cytosol] + L-Lyxose [cytosol] | several | - | rhaT [b3907] | -
D-Malate transport via proton symport (2 H) (periplasm) | 2 H+ [periplasm] + D-Malate [periplasm] => 2 H+ [cytosol] + D-Malate [cytosol] | several | - | dctA [b3528] | -
Maltohexaose transport via ABC system (periplasm) | ATP [cytosol] + H2O [cytosol] + Maltohexaose [periplasm] => ADP [cytosol] + H+ [cytosol] + Maltohexaose [cytosol] + Phosphate [cytosol] | several | - | malG [b4032] and malE [b4034] and malF [b4033] and malK [b4035] | -
Maltopentaose transport via ABC system (periplasm) | ATP [cytosol] + H2O [cytosol] + Maltopentaose [periplasm] => ADP [cytosol] + H+ [cytosol] + Maltopentaose [cytosol] + Phosphate [cytosol] | several | - | malG [b4032] and malE [b4034] and malF [b4033] and malK [b4035] | -
Maltotriose transport via ABC system (periplasm) | ATP [cytosol] + H2O [cytosol] + Maltotriose [periplasm] => ADP [cytosol] + H+ [cytosol] + Maltotriose [cytosol] + Phosphate [cytosol] | several | 3.6.3 | malG [b4032] and malE [b4034] and malF [b4033] and malK [b4035] | -
Maltotetraose transport via ABC system (periplasm) | ATP [cytosol] + H2O [cytosol] + Maltotetraose [periplasm] => ADP [cytosol] + H+ [cytosol] + Maltotetraose [cytosol] + Phosphate [cytosol] | several | 3.6.3 | malG [b4032] and malE [b4034] and malF [b4033] and malK [b4035] | -
Maltose transport via ABC system (periplasm) | ATP [cytosol] + H2O [cytosol] + Maltose [periplasm] => ADP [cytosol] + H+ [cytosol] + Maltose [cytosol] + Phosphate [cytosol] | several | 3.6.3.19 | malG [b4032] and malE [b4034] and malF [b4033] and malK [b4035] | -
Maltose transport via PEP:Pyr PTS (periplasm) | Maltose [periplasm] + Phosphoenolpyruvate [cytosol] => Maltose 6'-phosphate [cytosol] + Pyruvate [cytosol] | several | - | ptsH [b2415] and crr [b2417] and malX [b1621] and ptsI [b2416] | -
Mannose-6-phosphate transport via phosphate antiport (periplasm) | D-Mannose 6-phosphate [periplasm] + 2 Phosphate [cytosol] => D-Mannose 6-phosphate [cytosol] + 2 Phosphate [periplasm] | several | - | uhpT [b3666] | -
2-O-alpha-mannosyl-D-glycerate transport via PEP:Pyr PTS (periplasm) | 2(alpha-D-Mannosyl)-D-glycerate [periplasm] + Phosphoenolpyruvate [cytosol] => 2(alpha-D-Mannosyl-6-phosphate)-D-glycerate [cytosol] + Pyruvate [cytosol] | several | - | ptsH [b2415] and mngA [b0731] and ptsI [b2416] | -
D-mannose transport via PEP:Pyr PTS (periplasm) | D-Mannose [periplasm] + Phosphoenolpyruvate [cytosol] => D-Mannose 6-phosphate [cytosol] + Pyruvate [cytosol] | several | - | ptsH [b2415] and manY [b1818] and manX [b1817] and manZ [b1819] and ptsI [b2416] | -
Methanol reversible transport via diffusion (periplasm) | Methanol [periplasm] <=> Methanol [cytosol] | several | - | none (spontaneous) | -
D-methionine transport via ABC system (periplasm) | ATP [cytosol] + H2O [cytosol] + D-Methionine [periplasm] => ADP [cytosol] + H+ [cytosol] + D-Methionine [cytosol] + Phosphate [cytosol] | several | - | metN [b0199] and metI [b0198] and metQ [b0197] | -
L-methionine S-oxide transport via ABC system (periplasm) | ATP [cytosol] + H2O [cytosol] + L-Methionine Sulfoxide [periplasm] => ADP [cytosol] + H+ [cytosol] + L-Methionine Sulfoxide [cytosol] + Phosphate [cytosol] | several | - | - | -
L-methionine R-oxide transport via ABC system (periplasm) | ATP [cytosol] + H2O [cytosol] + L-methionine-R-sulfoxide [periplasm] => ADP [cytosol] + H+ [cytosol] + L-methionine-R-sulfoxide [cytosol] + Phosphate [cytosol] | several | - | - | -
L-methionine transport via ABC system (periplasm) | ATP [cytosol] + H2O [cytosol] + L-Methionine [periplasm] => ADP [cytosol] + H+ [cytosol] + L-Methionine [cytosol] + Phosphate [cytosol] | several | - | metN [b0199] and metI [b0198] and metQ [b0197] | -
S-methylmethionine permease (periplasm) | H+ [periplasm] + S-Methyl-L-methionine [periplasm] => H+ [cytosol] + S-Methyl-L-methionine [cytosol] | several | - | mmuP [b0260] | -
Mannitol transport via PEP:Pyr PTS (periplasm) | D-Mannitol [periplasm] + Phosphoenolpyruvate [cytosol] => D-Mannitol 1-phosphate [cytosol] + Pyruvate [cytosol] | several | - | ptsH [b2415] and mtlA [b3599] and ptsI [b2416] | -
Manganese (Mn+2) transport in via proton symport (periplasm) | H+ [periplasm] + Mn2+ [periplasm] => H+ [cytosol] + Mn2+ [cytosol] | several | - | mntH [b2392] | -
Methanesulfonate transport via ABC system (periplasm) | ATP [cytosol] + H2O [cytosol] + Methanesulfonate [periplasm] => ADP [cytosol] + H+ [cytosol] + Methanesulfonate [cytosol] + Phosphate [cytosol] | several | - | ssuB [b0933] and ssuA [b0936] and ssuC [b0934] | -
Nicotinic acid uptake (periplasm) | Nicotinate [periplasm] => Nicotinate [cytosol] | several | - | - | -
NMN permease (periplasm) | NMN [periplasm] => NMN [cytosol] | several | - | pnuC [b0751] | -
NMN transport via NMN glycohydrolase (periplasm) | H2O [cytosol] + NMN [periplasm] => H+ [cytosol] + Nicotinamide [cytosol] + Alpha-D-Ribose 5-phosphate [cytosol] | several | 3.2.2.14 | - | -
Orotate transport via proton symport (2 H) (periplasm) | 2 H+ [periplasm] + Orotate [periplasm] => 2 H+ [cytosol] + Orotate [cytosol] | several | - | dctA [b3528] | -
Phosphatidate transport via ABC system (n-C12:0, periplasm) | ATP [cytosol] + H2O [cytosol] + 1,2-didodecanoyl-sn-glycerol 3-phosphate [cytosol] => ADP [cytosol] + H+ [cytosol] + 1,2-didodecanoyl-sn-glycerol 3-phosphate [periplasm] + Phosphate [cytosol] | several | - | msbA [b0914] | -
Phosphatidate transport via ABC system (n-C14:0, periplasm) | ATP [cytosol] + H2O [cytosol] + 1,2-ditetradecanoyl-sn-glycerol 3-phosphate [cytosol] => ADP [cytosol] + H+ [cytosol] + 1,2-ditetradecanoyl-sn-glycerol 3-phosphate [periplasm] + Phosphate [cytosol] | several | - | msbA [b0914] | -
Phosphatidate transport via ABC system (n-C14:1, periplasm) | ATP [cytosol] + H2O [cytosol] + 1,2-ditetradec-7-enoyl-sn-glycerol 3-phosphate [cytosol] => ADP [cytosol] + H+ [cytosol] + 1,2-ditetradec-7-enoyl-sn-glycerol 3-phosphate [periplasm] + Phosphate [cytosol] | several | - | msbA [b0914] | -
Phosphatidate transport via ABC system (n-C16:0, periplasm) | ATP [cytosol] + H2O [cytosol] + 1,2-dihexadecanoyl-sn-glycerol 3-phosphate [cytosol] => ADP [cytosol] + H+ [cytosol] + 1,2-dihexadecanoyl-sn-glycerol 3-phosphate [periplasm] + Phosphate [cytosol] | several | - | msbA [b0914] | -
Phosphatidate transport via ABC system (n-C16:1, periplasm) | ATP [cytosol] + H2O [cytosol] + 1,2-dihexadec-9-enoyl-sn-glycerol 3-phosphate [cytosol] => ADP [cytosol] + H+ [cytosol] + 1,2-dihexadec-9-enoyl-sn-glycerol 3-phosphate [periplasm] + Phosphate [cytosol] | several | - | msbA [b0914] | -
Phosphatidate transport via ABC system (n-C18:0, periplasm) | ATP [cytosol] + H2O [cytosol] + 1,2-dioctadecanoyl-sn-glycerol 3-phosphate [cytosol] => ADP [cytosol] + H+ [cytosol] + 1,2-dioctadecanoyl-sn-glycerol 3-phosphate [periplasm] + Phosphate [cytosol] | several | - | msbA [b0914] | -
Phosphatidate transport via ABC system (n-C18:1, periplasm) | ATP [cytosol] + H2O [cytosol] + 1,2-dioctadec-11-enoyl-sn-glycerol 3-phosphate [cytosol] => ADP [cytosol] + H+ [cytosol] + 1,2-dioctadec-11-enoyl-sn-glycerol 3-phosphate [periplasm] + Phosphate [cytosol] | several | - | msbA [b0914] | -
Phenylacetaldehyde reversible transport via proton symport (periplasm) | H+ [periplasm] + Phenylacetaldehyde [periplasm] <=> H+ [cytosol] + Phenylacetaldehyde [cytosol] | several | - | - | -
Phosphatidylethanolamine transport via ABC system (n-C12:0, periplasm) | ATP [cytosol] + H2O [cytosol] + Phosphatidylethanolamine (didodecanoyl, n-C12:0) [cytosol] => ADP [cytosol] + H+ [cytosol] + Phosphatidylethanolamine (didodecanoyl, n-C12:0) [periplasm] + Phosphate [cytosol] | several | - | msbA [b0914] | -
Phosphatidylethanolamine transport via ABC system (n-C14:0, periplasm) | ATP [cytosol] + H2O [cytosol] + Phosphatidylethanolamine (ditetradecanoyl, n-C14:0) [cytosol] => ADP [cytosol] + H+ [cytosol] + Phosphatidylethanolamine (ditetradecanoyl, n-C14:0) [periplasm] + Phosphate [cytosol] | several | - | msbA [b0914] | -
Phosphatidylethanolamine transport via ABC system (n-C14:1, periplasm) | ATP [cytosol] + H2O [cytosol] + Phosphatidylethanolamine (ditetradec-7-enoyl, n-C14:1) [cytosol] => ADP [cytosol] + H+ [cytosol] + Phosphatidylethanolamine (ditetradec-7-enoyl, n-C14:1) [periplasm] + Phosphate [cytosol] | several | - | msbA [b0914] | -
Phosphatidylethanolamine transport via ABC system (n-C16:0, periplasm) | ATP [cytosol] + H2O [cytosol] + Phosphatidylethanolamine (dihexadecanoyl, n-C16:0) [cytosol] => ADP [cytosol] + H+ [cytosol] + Phosphatidylethanolamine (dihexadecanoyl, n-C16:0) [periplasm] + Phosphate [cytosol] | several | - | msbA [b0914] | -
Phosphatidylethanolamine transport via ABC system (n-C16:1, periplasm) | ATP [cytosol] + H2O [cytosol] + Phosphatidylethanolamine (dihexadec-9enoyl, n-C16:1) [cytosol] => ADP [cytosol] + H+ [cytosol] + Phosphatidylethanolamine (dihexadec-9enoyl, n-C16:1) [periplasm] + Phosphate [cytosol] | several | - | msbA [b0914] | -
Phosphatidylethanolamine transport via ABC system (n-C18:0, periplasm) | ATP [cytosol] + H2O [cytosol] + Phosphatidylethanolamine (dioctadecanoyl, n-C18:0) [cytosol] => ADP [cytosol] + H+ [cytosol] + Phosphatidylethanolamine (dioctadecanoyl, n-C18:0) [periplasm] + Phosphate [cytosol] | several | - | msbA [b0914] | -
Phosphatidylethanolamine transport via ABC system (n-C18:1, periplasm) | ATP [cytosol] + H2O [cytosol] + Phosphatidylethanolamine (dioctadec-11-enoyl, n-C18:1) [cytosol] => ADP [cytosol] + H+ [cytosol] + Phosphatidylethanolamine (dioctadec-11-enoyl, n-C18:1) [periplasm] + Phosphate [cytosol] | several | - | msbA [b0914] | -
Phosphatidylglycerol transport via ABC system (n-C12:0, periplasm) | ATP [cytosol] + H2O [cytosol] + Phosphatidylglycerol (didodecanoyl, n-C12:0) [cytosol] => ADP [cytosol] + H+ [cytosol] + Phosphatidylglycerol (didodecanoyl, n-C12:0) [periplasm] + Phosphate [cytosol] | several | - | msbA [b0914] | -
Phosphatidylglycerol transport via ABC system (n-C14:0, periplasm) | ATP [cytosol] + H2O [cytosol] + Phosphatidylglycerol (ditetradecanoyl, n-C14:0) [cytosol] => ADP [cytosol] + H+ [cytosol] + Phosphatidylglycerol (ditetradecanoyl, n-C14:0) [periplasm] + Phosphate [cytosol] | several | - | msbA [b0914] | -
Phosphatidylglycerol transport via ABC system (n-C14:1, periplasm) | ATP [cytosol] + H2O [cytosol] + Phosphatidylglycerol (ditetradec-7-enoyl, n-C14:1) [cytosol] => ADP [cytosol] + H+ [cytosol] + Phosphatidylglycerol (ditetradec-7-enoyl, n-C14:1) [periplasm] + Phosphate [cytosol] | several | - | msbA [b0914] | -
Phosphatidylglycerol transport via ABC system (n-C16:0, periplasm) | ATP [cytosol] + H2O [cytosol] + Phosphatidylglycerol (dihexadecanoyl, n-C16:0) [cytosol] => ADP [cytosol] + H+ [cytosol] + Phosphatidylglycerol (dihexadecanoyl, n-C16:0) [periplasm] + Phosphate [cytosol] | several | - | msbA [b0914] | -
Phosphatidylglycerol transport via ABC system (n-C16:1, periplasm) | ATP [cytosol] + H2O [cytosol] + Phosphatidylglycerol (dihexadec-9-enoyl, n-C16:1) [cytosol] => ADP [cytosol] + H+ [cytosol] + Phosphatidylglycerol (dihexadec-9-enoyl, n-C16:1) [periplasm] + Phosphate [cytosol] | several | - | msbA [b0914] | -
Phosphatidylglycerol transport via ABC system (n-C18:0, periplasm) | ATP [cytosol] + H2O [cytosol] + Phosphatidylglycerol (dioctadecanoyl, n-C18:0) [cytosol] => ADP [cytosol] + H+ [cytosol] + Phosphatidylglycerol (dioctadecanoyl, n-C18:0) [periplasm] + Phosphate [cytosol] | several | - | msbA [b0914] | -
Phosphatidylglycerol transport via ABC system (n-C18:1, periplasm) | ATP [cytosol] + H2O [cytosol] + Phosphatidylglycerol (dioctadec-11-enoyl, n-C18:1) [cytosol] => ADP [cytosol] + H+ [cytosol] + Phosphatidylglycerol (dioctadec-11-enoyl, n-C18:1) [periplasm] + Phosphate [cytosol] | several | - | msbA [b0914] | -
Phosphatidylglycerophosphate transport via ABC system (n-C12:0, periplasm) | ATP [cytosol] + H2O [cytosol] + Phosphatidylglycerophosphate (didodecanoyl, n-C12:0) [cytosol] => ADP [cytosol] + H+ [cytosol] + Phosphatidylglycerophosphate (didodecanoyl, n-C12:0) [periplasm] + Phosphate [cytosol] | several | - | msbA [b0914] | -
Phosphatidylglycerophosphate transport via ABC system (n-C14:0, periplasm) | ATP [cytosol] + H2O [cytosol] + Phosphatidylglycerophosphate (ditetradecanoyl, n-C14:0) [cytosol] => ADP [cytosol] + H+ [cytosol] + Phosphatidylglycerophosphate (ditetradecanoyl, n-C14:0) [periplasm] + Phosphate [cytosol] | several | - | msbA [b0914] | -
Phosphatidylglycerophosphate transport via ABC system (n-C14:1, periplasm) | ATP [cytosol] + H2O [cytosol] + Phosphatidylglycerophosphate (ditetradec-7-enoyl, n-C14:1) [cytosol] => ADP [cytosol] + H+ [cytosol] + Phosphatidylglycerophosphate (ditetradec-7-enoyl, n-C14:1) [periplasm] + Phosphate [cytosol] | several | - | msbA [b0914] | -
Phosphatidylglycerophosphate transport via ABC system (n-C16:0, periplasm) | ATP [cytosol] + H2O [cytosol] + Phosphatidylglycerophosphate (dihexadecanoyl, n-C16:0) [cytosol] => ADP [cytosol] + H+ [cytosol] + Phosphatidylglycerophosphate (dihexadecanoyl, n-C16:0) [periplasm] + Phosphate [cytosol] | several | - | msbA [b0914] | -
Phosphatidylglycerophosphate transport via ABC system (n-C16:1, periplasm) | ATP [cytosol] + H2O [cytosol] + Phosphatidylglycerophosphate (dihexadec-9-enoyl, n-C16:1) [cytosol] => ADP [cytosol] + H+ [cytosol] + Phosphatidylglycerophosphate (dihexadec-9-enoyl, n-C16:1) [periplasm] + Phosphate [cytosol] | several | - | msbA [b0914] | -
Phosphatidylglycerophosphate transport via ABC system (n-C18:0, periplasm) | ATP [cytosol] + H2O [cytosol] + Phosphatidylglycerophosphate (dioctadecanoyl, n-C18:0) [cytosol] => ADP [cytosol] + H+ [cytosol] + Phosphatidylglycerophosphate (dioctadecanoyl, n-C18:0) [periplasm] + Phosphate [cytosol] | several | - | msbA [b0914] | -
Phosphatidylglycerophosphate transport via ABC system (n-C18:1, periplasm) | ATP [cytosol] + H2O [cytosol] + Phosphatidylglycerophosphate (dioctadec-11-enoyl, n-C18:1) [cytosol] => ADP [cytosol] + H+ [cytosol] + Phosphatidylglycerophosphate (dioctadec-11-enoyl, n-C18:1) [periplasm] + Phosphate [cytosol] | several | - | msbA [b0914] | -
Protoheme transport via ABC system (periplasm) | ATP [cytosol] + H2O [cytosol] + Protoheme [cytosol] => ADP [cytosol] + H+ [cytosol] + Protoheme [periplasm] + Phosphate [cytosol] | several | 3.6.3.41 | ccmD [b2198] and ccmB [b2200] and ccmA [b2201] and ccmC [b2199] and ccmE [b2197] | -
L-phenylalanine reversible transport via proton symport (periplasm) | H+ [periplasm] + L-Phenylalanine [periplasm] <=> H+ [cytosol] + L-Phenylalanine [cytosol] | several | - | aroP [b0112] or yddG [b1473] or pheP [b0576] | -
Pantothenate sodium symporter (periplasm) | Sodium [periplasm] + (R)-Pantothenate [periplasm] => Sodium [cytosol] + (R)-Pantothenate [cytosol] | several | - | panF [b3258] | -
Propanal transport via channel (periplasm) | Propanal [cytosol] <=> Propanal [periplasm] | several | - | - | -
Na+/Propionate symporter (periplasm) | Sodium [periplasm] + Propionate (n-C3:0) [periplasm] => Sodium [cytosol] + Propionate (n-C3:0) [cytosol] | several | - | putP [b1015] | -
3-phenylpropionate transport via proton symport, reversible (periplasm) | H+ [periplasm] + Phenylpropanoate [periplasm] <=> H+ [cytosol] + Phenylpropanoate [cytosol] | several | - | hcaT [b2536] | -
L-Prolinylglycine (Pro-Gly) transport via ABC system (periplasm) | ATP [cytosol] + H2O [cytosol] + L-Prolinylglycine [periplasm] => ADP [cytosol] + H+ [cytosol] + Phosphate [cytosol] + L-Prolinylglycine [cytosol] | several | - | dppD [b3541] and dppB [b3543] and dppA [b3544] and dppC [b3542] and dppF [b3540] | -
L-proline transport via ABC system (periplasm) | ATP [cytosol] + H2O [cytosol] + L-Proline [periplasm] => ADP [cytosol] + H+ [cytosol] + Phosphate [cytosol] + L-Proline [cytosol] | several | - | proW [b2678] and proV [b2677] and proX [b2679] | -
L-proline reversible transport via proton symport (periplasm) | H+ [periplasm] + L-Proline [periplasm] <=> H+ [cytosol] + L-Proline [cytosol] | several | - | proP [b4111] | -
Na+/Proline-L symporter (periplasm) | Sodium [periplasm] + L-Proline [periplasm] => Sodium [cytosol] + L-Proline [cytosol] | several | - | putP [b1015] | -
Psicoselysine transport via proton symport (periplasm) | H+ [periplasm] + Psicoselysine [periplasm] => H+ [cytosol] + Psicoselysine [cytosol] | several | - | frlA [b3370] | -
Putrescine transport via ABC system (periplasm) | ATP [cytosol] + H2O [cytosol] + Putrescine [periplasm] => ADP [cytosol] + H+ [cytosol] + Phosphate [cytosol] + Putrescine [cytosol] | several | 3.6.3.31 | (potC [b1124] and potA [b1126] and potB [b1125] and potD [b1123]) or (potH [b0856] and potF [b0854] and potG [b0855] and potI [b0857]) or (ydcU [b1442] and ydcS [b1440] and ydcT [b1441] and ydcV [b1443]) | -
Putrescine/ornithine antiporter (periplasm) | Ornithine [cytosol] + Putrescine [periplasm] <=> Ornithine [periplasm] + Putrescine [cytosol] | several | - | potE [b0692] | -
Arginine/ornithine antiporter (periplasm) | L-Arginine [periplasm] + Ornithine [cytosol] <=> L-Arginine [cytosol] + Ornithine [periplasm] | several | - | ydgI [b1605] | -
Arginine/agmatine antiport (periplasm) | Agmatine [cytosol] + L-Arginine [periplasm] <=> Agmatine [periplasm] + L-Arginine [cytosol] | several | - | adiC [b4115] | -
L-arginine transport out via proton antiport (cytoplasm to periplasm) | L-Arginine [cytosol] + H+ [periplasm] => L-Arginine [periplasm] + H+ [cytosol] | several | - | argO [b2923] | -
L-arginine transport via ABC system (periplasm) | L-Arginine [periplasm] + ATP [cytosol] + H2O [cytosol] => ADP [cytosol] + L-Arginine [cytosol] + H+ [cytosol] + Phosphate [cytosol] | several | 3.6.3.21 | (hisP [b2306] and argT [b2310] and hisM [b2307] and hisQ [b2308]) or (artP [b0864] and artJ [b0860] and artI [b0863] and artM [b0861] and artQ [b0862]) | -
Ornithine transport via ABC system (periplasm) | ATP [cytosol] + H2O [cytosol] + Ornithine [periplasm] => ADP [cytosol] + H+ [cytosol] + Ornithine [cytosol] + Phosphate [cytosol] | several | 3.6.3.21 | hisP [b2306] and argT [b2310] and hisM [b2307] and hisQ [b2308] | -
Putrescine transport in via proton symport | H+ [periplasm] + Putrescine [periplasm] => H+ [cytosol] + Putrescine [cytosol] | several | - | puuP [b1296] or potE [b0692] | -
Pyridoxamine import | Pyridoxamine [periplasm] => Pyridoxamine [cytosol] | several | - | - | -
Pyridoxine import | Pyridoxine [periplasm] => Pyridoxine [cytosol] | several | - | - | -
Pyridoxal import | Pyridoxal [periplasm] => Pyridoxal [cytosol] | several | - | - | -
Quinate transport (periplasm) | Quinate [periplasm] <=> Quinate [cytosol] | several | - | - | -
D-ribose transport via ABC system (periplasm) | ATP [cytosol] + H2O [cytosol] + D-Ribose [periplasm] => ADP [cytosol] + H+ [cytosol] + Phosphate [cytosol] + D-Ribose [cytosol] | several | 3.6.3.17 | (rbsC [b3750] and rbsA [b3749] and rbsB [b3751] and rbsD [b3748]) or (ytfR [b4485] and yjfF [b4231] and ytfQ [b4227] and ytfT [b4230]) or (alsB [b4088] and alsA [b4087] and alsC [b4086]) | -
L-rhamnose transport via proton symport (periplasm) | H+ [periplasm] + L-Rhamnose [periplasm] => H+ [cytosol] + L-Rhamnose [cytosol] | several | - | rhaT [b3907] | -
D-sorbitol transport via PEP:Pyr PTS (periplasm) | Phosphoenolpyruvate [cytosol] + D-Sorbitol [periplasm] => Pyruvate [cytosol] + D-Sorbitol 6-phosphate [cytosol] | several | - | srlB [b2704] and ptsI [b2416] and ptsH [b2415] and srlA [b2702] and srlE [b2703] | -
L-serine reversible transport via proton symport (periplasm) | H+ [periplasm] + L-Serine [periplasm] <=> H+ [cytosol] + L-Serine [cytosol] | several | - | sdaC [b2796] or tdcC [b3116] | -
L-serine via sodium symport (periplasm) | Sodium [periplasm] + L-Serine [periplasm] => Sodium [cytosol] + L-Serine [cytosol] | several | - | sstT [b3089] | -
Shikimate transport in via proton symport (periplasm) | H+ [periplasm] + Shikimate [periplasm] => H+ [cytosol] + Shikimate [cytosol] | several | - | shiA [b1981] | -
Sucrose transport via PEP:Pyr  (periplasm) | Phosphoenolpyruvate [cytosol] + Sucrose [periplasm] => Pyruvate [cytosol] + Sucrose 6-phosphate [cytosol] | several | - | ptsH [b2415] and crr [b2417] and murP [b2429] and ptsI [b2416] | -
Sulfoacetate transport via ABC system (periplasm) | ATP [cytosol] + H2O [cytosol] + Sulfoacetate [periplasm] => ADP [cytosol] + H+ [cytosol] + Phosphate [cytosol] + Sulfoacetate [cytosol] | several | - | ssuB [b0933] and ssuA [b0936] and ssuC [b0934] | -
D-tartrate transport via proton symport (3 H) (periplasm) | 3 H+ [periplasm] + D-tartrate [periplasm] => 3 H+ [cytosol] + D-tartrate [cytosol] | several | - | dcuB [b4123] | -
Taurine transport via ABC system (periplasm) | ATP [cytosol] + H2O [cytosol] + Taurine [periplasm] => ADP [cytosol] + H+ [cytosol] + Phosphate [cytosol] + Taurine [cytosol] | several | 3.6.3.36 | tauB [b0366] and tauA [b0365] and tauC [b0367] | -
Thiol:disulfide reductase (DsbC) | Protein disulfide isomerase II (oxidized) [periplasm] + Fused thiol:disulfide interchange protein (reduced) [cytosol] => Protein disulfide isomerase II (reduced) [periplasm] + Fused thiol:disulfide interchange protein (oxidized) [cytosol] | several | - | dsbC [b2893] and dsbD [b4136] | -
Thiol:disulfide reductase (DsbG) | Fused thiol:disulfide interchange protein (reduced) [cytosol] + Periplasmic disulfide isomerase/thiol-disulphide oxidase (oxidized) [periplasm] => Fused thiol:disulfide interchange protein (oxidized) [cytosol] + Periplasmic disulfide isomerase/thiol-disulphide oxidase (reduced) [periplasm] | several | - | dsbD [b4136] and dsbG [b0604] | -
Thymidine transport in via proton symport (periplasm) | H+ [periplasm] + Thymidine [periplasm] => H+ [cytosol] + Thymidine [cytosol] | several | - | nupC [b2393] or nupG [b2964] | -
Thymidine transport in via proton symport (periplasm) | H+ [periplasm] + Thymidine [periplasm] <=> H+ [cytosol] + Thymidine [cytosol] | several | - | xapB [b2406] | -
Thiamine transport via ABC system (periplasm) | ATP [cytosol] + H2O [cytosol] + Thiamin [periplasm] => ADP [cytosol] + H+ [cytosol] + Phosphate [cytosol] + Thiamin [cytosol] | several | - | thiP [b0067] and thiB [b0068] and thiQ [b0066] | -
Thymine transport out via proton antiport (periplasm) | H+ [periplasm] + Thymine [cytosol] => H+ [cytosol] + Thymine [periplasm] | several | - | - | -
Trehalose transport via PEP:Pyr PTS (periplasm) | Phosphoenolpyruvate [cytosol] + Trehalose [periplasm] => Pyruvate [cytosol] + Alpha,alpha'-Trehalose 6-phosphate [cytosol] | several | 2.7.1.69 | ptsI [b2416] and crr [b2417] and ptsH [b2415] and treB [b4240] | -
L-tryptophan reversible transport via proton symport (periplasm) | H+ [periplasm] + L-Tryptophan [periplasm] <=> H+ [cytosol] + L-Tryptophan [cytosol] | several | - | yddG [b1473] or mtr [b3161] or tnaB [b3709] or aroP [b0112] | -
L-tyrosine reversible transport via proton symport (periplasm) | H+ [periplasm] + L-Tyrosine [periplasm] <=> H+ [cytosol] + L-Tyrosine [cytosol] | several | - | aroP [b0112] or yddG [b1473] or tyrP [b1907] or pheP [b0576] | -
Uracil transport in via proton symport (periplasm) | H+ [periplasm] + Uracil [periplasm] => H+ [cytosol] + Uracil [cytosol] | several | - | uraA [b2497] | -
Uracil transport in via proton symport (periplasm) | H+ [periplasm] + Uracil [periplasm] <=> H+ [cytosol] + Uracil [cytosol] | several | - | rutG [b1006] | -
Urea transport via facilitate diffusion (periplasm) | Urea [periplasm] <=> Urea [cytosol] | several | - | glpF [b3927] | -
Uridine transport in via proton symport (periplasm) | H+ [periplasm] + Uridine [periplasm] => H+ [cytosol] + Uridine [cytosol] | several | - | nupC [b2393] or nupG [b2964] | -
Uridine transport in via proton symport (periplasm) | H+ [periplasm] + Uridine [periplasm] <=> H+ [cytosol] + Uridine [cytosol] | several | - | xapB [b2406] | -
L-valine transport via ABC system (periplasm) | ATP [cytosol] + H2O [cytosol] + L-Valine [periplasm] => ADP [cytosol] + H+ [cytosol] + Phosphate [cytosol] + L-Valine [cytosol] | several | - | livJ [b3460] and livG [b3455] and livF [b3454] and livH [b3457] and livM [b3456] | -
L-valine reversible transport via proton symport (periplasm) | H+ [periplasm] + L-Valine [periplasm] <=> H+ [cytosol] + L-Valine [cytosol] | several | - | brnQ [b0401] or (ygaH [b2683] and ygaZ [b2682]) | -
Xanthine transport in via proton symport (periplasm) | H+ [periplasm] + Xanthine [periplasm] => H+ [cytosol] + Xanthine [cytosol] | several | - | xanP [b3654] or xanQ [b2882] | -
Xanthine reversible transport (periplasm) | Xanthine [periplasm] <=> Xanthine [cytosol] | several | - | - | -
Xanthosine transport via proton symport (periplasm) | H+ [periplasm] + Xanthosine [periplasm] <=> H+ [cytosol] + Xanthosine [cytosol] | several | - | xapB [b2406] | -
L-xylulose transport in via proton symport (periplasm) | H+ [periplasm] + L-Xylulose [periplasm] => H+ [cytosol] + L-Xylulose [cytosol] | several | - | yiaN [b3578] and yiaM [b3577] and yiaO [b3579] | -
D-xylose transport via ABC system (periplasm) | ATP [cytosol] + H2O [cytosol] + D-Xylose [periplasm] => ADP [cytosol] + H+ [cytosol] + Phosphate [cytosol] + D-Xylose [cytosol] | several | - | xylG [b3567] and xylF [b3566] and xylH [b3568] | -
D-xylose transport in via proton symport (periplasm) | H+ [periplasm] + D-Xylose [periplasm] => H+ [cytosol] + D-Xylose [cytosol] | several | - | xylE [b4031] | -
L-arabinose transport via ABC system (periplasm) | L-Arabinose [periplasm] + ATP [cytosol] + H2O [cytosol] => ADP [cytosol] + L-Arabinose [cytosol] + H+ [cytosol] + Phosphate [cytosol] | several | 3.6.3.17 | araG [b1900] and araF [b1901] and araH [b4460] | -
L-arabinose transport via proton symport (periplasm) | L-Arabinose [periplasm] + H+ [periplasm] <=> L-Arabinose [cytosol] + H+ [cytosol] | several | - | araE [b2841] | -
L-arabinose transport via proton antiport (periplasm) | L-Arabinose [cytosol] + H+ [periplasm] => L-Arabinose [periplasm] + H+ [cytosol] | several | - | ydeA [b1528] | -
Lysine/Cadaverine antiporter (periplasm) | 1,5-Diaminopentane [cytosol] + H+ [periplasm] + L-Lysine [periplasm] => 1,5-Diaminopentane [periplasm] + H+ [cytosol] + L-Lysine [cytosol] | several | - | cadB [b4132] | -
L-lysine transport out via proton antiport (cytoplasm to periplasm) | H+ [periplasm] + L-Lysine [cytosol] => H+ [cytosol] + L-Lysine [periplasm] | several | - | argO [b2923] | -
L-lysine transport via ABC system (periplasm) | ATP [cytosol] + H2O [cytosol] + L-Lysine [periplasm] => ADP [cytosol] + H+ [cytosol] + L-Lysine [cytosol] + Phosphate [cytosol] | several | 3.6.3.21 | hisP [b2306] and argT [b2310] and hisM [b2307] and hisQ [b2308] | -
L-lysine transport in via proton symport (periplasm) | H+ [periplasm] + L-Lysine [periplasm] => H+ [cytosol] + L-Lysine [cytosol] | several | - | lysP [b2156] | -
Citrate transport out via proton antiport (periplasm) | Citrate [cytosol] + H+ [periplasm] => Citrate [periplasm] + H+ [cytosol] | several | - | - | -
Citrate transport via succinate antiport (periplasm) | Citrate [periplasm] + Succinate [cytosol] => Citrate [cytosol] + Succinate [periplasm] | several | - | citT [b0612] | -
Succinate transport via proton symport (2 H) (periplasm) | 2 H+ [periplasm] + Succinate [periplasm] => 2 H+ [cytosol] + Succinate [cytosol] | several | - | dctA [b3528] | -
Succinate:aspartate antiporter (periplasm) | L-Aspartate [periplasm] + Succinate [cytosol] => L-Aspartate [cytosol] + Succinate [periplasm] | several | - | dcuB [b4123] or dcuA [b4138] or dcuC [b0621] | - Closed in the default model.
Succintate transport via proton symport (3 H) (periplasm) | 3 H+ [periplasm] + Succinate [periplasm] => 3 H+ [cytosol] + Succinate [cytosol] | several | - | dcuB [b4123] or dcuA [b4138] | -
Succinate transport out via proton antiport (periplasm) | H+ [periplasm] + Succinate [cytosol] => H+ [cytosol] + Succinate [periplasm] | several | - | - | -
Tartrate/succinate antiporter (periplasm) | Succinate [cytosol] + L-tartrate [periplasm] <=> Succinate [periplasm] + L-tartrate [cytosol] | several | - | ttdT [b3063] | -
Succinate:fumarate antiporter (periplasm) | Fumarate [periplasm] + Succinate [cytosol] => Fumarate [cytosol] + Succinate [periplasm] | several | - | dcuC [b0621] or dcuB [b4123] or dcuA [b4138] | - Closed in the default model.
Succinate:malate antiporter (periplasm) | L-Malate [periplasm] + Succinate [cytosol] => L-Malate [cytosol] + Succinate [periplasm] | several | - | dcuB [b4123] or dcuA [b4138] or dcuC [b0621] | - Closed in the default model.
L-malate transport out via proton antiport (periplasm) | H+ [periplasm] + L-Malate [cytosol] => H+ [cytosol] + L-Malate [periplasm] | several | - | - | -
Malate transport via proton symport (2 H) (periplasm) | 2 H+ [periplasm] + L-Malate [periplasm] => 2 H+ [cytosol] + L-Malate [cytosol] | several | - | dctA [b3528] | -
Malate transport via proton symport (3 H) (periplasm) | 3 H+ [periplasm] + L-Malate [periplasm] => 3 H+ [cytosol] + L-Malate [cytosol] | several | - | dcuB [b4123] or dcuA [b4138] | -
Succinate:D-tartrate antiporter (periplasm) | Succinate [cytosol] + D-tartrate [periplasm] => Succinate [periplasm] + D-tartrate [cytosol] | several | - | dcuB [b4123] | - Closed in the default model.
D-carnitine transport via ABC system (periplasm) | ATP [cytosol] + D-Carnitine [periplasm] + H2O [cytosol] => ADP [cytosol] + D-Carnitine [cytosol] + H+ [cytosol] + Phosphate [cytosol] | several | - | proW [b2678] and proV [b2677] and proX [b2679] | -
D-carnitine outward transport (H+ antiport) | D-Carnitine [periplasm] + H+ [periplasm] <=> D-Carnitine [cytosol] + H+ [cytosol] | several | - | proP [b4111] | -
L-carnitine/D-carnitine antiporter (periplasm) | D-Carnitine [cytosol] + L-Carnitine [periplasm] => D-Carnitine [periplasm] + L-Carnitine [cytosol] | several | - | caiT [b0040] | -
L-cysteine export via ABC system (cytoplasm to periplasm) | ATP [cytosol] + L-Cysteine [cytosol] + H2O [cytosol] => ADP [cytosol] + L-Cysteine [periplasm] + H+ [cytosol] + Phosphate [cytosol] | several | 3.6.3.21 | cydC [b0886] and cydD [b0887] | -
L-cysteine uptake via ABC system (periplasm) | ATP [cytosol] + L-Cysteine [periplasm] + H2O [cytosol] => ADP [cytosol] + L-Cysteine [cytosol] + H+ [cytosol] + Phosphate [cytosol] | several | 3.6.3.21 | - | -
L-cysteine export via facilitated transport | L-Cysteine [cytosol] => L-Cysteine [periplasm] | several | - | eamB [b2578] or eamA [b1533] | -
Formate transport via proton symport (uptake only, periplasm) | Formate [periplasm] + H+ [periplasm] => Formate [cytosol] + H+ [cytosol] | several | - | focA [b0904] or focB [b2492] | -
Formate transport via diffusion (cytoplasm to periplasm) | Formate [cytosol] => Formate [periplasm] | several | - | focA [b0904] or focB [b2492] | -
Glutathione export via ABC system (cytoplasm to periplasm) | ATP [cytosol] + Reduced glutathione [cytosol] + H2O [cytosol] => ADP [cytosol] + Reduced glutathione [periplasm] + H+ [cytosol] + Phosphate [cytosol] | several | - | cydC [b0886] and cydD [b0887] | -
Reduced glutathione via ABC system (periplasm) | ATP [cytosol] + Reduced glutathione [periplasm] + H2O [cytosol] => ADP [cytosol] + Reduced glutathione [cytosol] + H+ [cytosol] + Phosphate [cytosol] | several | - | gsiC [b0831] and gsiA [b0829] and gsiB [b0830] and gsiD [b0832] | -
Indole transport via proton symport, irreversible (periplasm) | H+ [cytosol] + Indole [cytosol] => H+ [periplasm] + Indole [periplasm] | several | - | acrF [b3266] and acrE [b3265] and tolC [b3035] | -
Indole transport via proton symport, reversible (periplasm) | H+ [periplasm] + Indole [periplasm] <=> H+ [cytosol] + Indole [cytosol] | several | - | mtr [b3161] | -
Lactose transport via proton aniport (periplasm) | H+ [periplasm] + Lactose [cytosol] => H+ [cytosol] + Lactose [periplasm] | several | - | setA [b0070] or setB [b2170] or ydeA [b1528] | -
Lactose transport via proton symport (periplasm) | H+ [periplasm] + Lactose [periplasm] <=> H+ [cytosol] + Lactose [cytosol] | several | - | lacY [b0343] | -
Melibiose transport in via symport (periplasm) | H+ [periplasm] + Melibiose [periplasm] => H+ [cytosol] + Melibiose [cytosol] | several | - | melB [b4120] | -
Melibiose transport in via antiport (periplasm) | H+ [periplasm] + Melibiose [cytosol] => H+ [cytosol] + Melibiose [periplasm] | several | - | ydeA [b1528] | -
Spermidine transport via ABC system (periplasm) | ATP [cytosol] + H2O [cytosol] + Spermidine [periplasm] => ADP [cytosol] + H+ [cytosol] + Phosphate [cytosol] + Spermidine [cytosol] | several | 3.6.3.31 | (potC [b1124] and potA [b1126] and potB [b1125] and potD [b1123]) or (ydcU [b1442] and ydcS [b1440] and ydcT [b1441] and ydcV [b1443]) | -
Spermidine transport out via proton antiport (periplasm) | H+ [periplasm] + Spermidine [cytosol] => H+ [cytosol] + Spermidine [periplasm] | several | - | mdtI [b1599] and mdtJ [b1600] | -
L-threonine transport via ABC system (periplasm) | ATP [cytosol] + H2O [cytosol] + L-Threonine [periplasm] => ADP [cytosol] + H+ [cytosol] + Phosphate [cytosol] + L-Threonine [cytosol] | several | - | livJ [b3460] and livG [b3455] and livF [b3454] and livH [b3457] and livM [b3456] | -
L-threonine efflux transport via proton antiport (periplasm) | H+ [periplasm] + L-Threonine [cytosol] => H+ [cytosol] + L-Threonine [periplasm] | several | - | rhtA [b0813] or rhtC [b3823] | -
L-threonine reversible transport via proton symport (periplasm) | H+ [periplasm] + L-Threonine [periplasm] <=> H+ [cytosol] + L-Threonine [cytosol] | several | - | tdcC [b3116] | -
L-threonine  via sodium symport (periplasm) | Sodium [periplasm] + L-Threonine [periplasm] => Sodium [cytosol] + L-Threonine [cytosol] | several | - | sstT [b3089] | -

Subsystem: Transport, Inner Membrane